SRR9275310.asm1 (Gibbons-Lab/2021_microbiome_course_data), a genome-scale metabolic model of an organism or community that the file does not name: subsystems with one or two reactions
The model file names no subsystems; reactions are grouped by the subsystem or pathway that their identifiers have in BiGG, VMH, KEGG or MetaCyc, so a group may be only a fragment of its pathway.

Alternate Carbon
- H+ + L-Lactaldehyde + NADPH ⇌ 1,3-Propanediol + NADP+ in the cytosol. 1,3-propanediol dehydrogenase, encoded by k141_667_45.

Pantothenate and CoA biosynthesis
- 2-Dehydropantoate ⇌ 3-Methyl-2-oxobutanoate + Formaldehyde in the cytosol. 2-dehydropantoate formaldehyde-lyase (3-methyl-2-oxobutanoate-forming) (EC 2.1.2.11, 4.1.2.12), encoded by k141_1729_18.
- Beta-Alanine + ATP + (R)-Pantoate → AMP + H+ + (R)-Pantothenate + Diphosphate in the cytosol. Pantoate---beta-alanine ligase (EC 6.3.2.1), encoded by k141_1730_13.

Ubiquinone and other terpenoid-quinone biosynthesis
- 2-Oxoglutarate + H+ + Isochorismate ⇌ 2-Succinyl-6-hydroxy-2,4-cyclohexadiene-1-carboxylate + CO2 + Pyruvate in the cytosol. 2 succinyl 6 hydroxy 2 4 cyclohexadiene 1 carboxylate synthase (EC 2.2.1.9, 2.5.1.64, 4.1.1.71, 4.1.3.-, 4.2.99.20), encoded by k141_264_40.
- All-trans-Heptaprenyl diphosphate + Isopentenyl diphosphate → All-trans-Octaprenyl diphosphate + Diphosphate in the cytosol. R05611, encoded by k141_160_159.

Alanine, aspartate and glutamate metabolism
- 2-Oxoglutarate + Beta-Alanine ⇌ L-Glutamate + Malonate semialdehyde in the cytosol. 3-Aminopropanoate 2-oxoglutarate aminotransferase, encoded by k141_1438_1.
- L-Aspartate + H+ → L-Alanine + CO2 in the cytosol. Aspartate 4-decarboxylase (EC 4.1.1.12), encoded by k141_1729_82.

Benzoate degradation
- CoA + 3-Oxoadipyl-CoA → Acetyl-CoA + Succinyl-CoA in the cytosol. 3-oxoadipyl-CoA thiolase (EC 2.3.1.16, 2.3.1.174), no gene assigned.
- 4-Carboxymuconolactone + H+ → 5-Oxo-4,5-dihydrofuran-2-acetate + CO2 in the cytosol. 4 carboxymuconolactone decarboxylase (EC 4.1.1.44), encoded by k141_1103_175.

Urea cycle and metabolism of amino groups
- 4-Aminobutanal + H2O + NADP+ ⇌ 4-Aminobutanoate + 2 H+ + NADPH in the cytosol. 4-Aminobutyraldehyde:NAD+ oxidoreductase (EC 1.2.1.3), no gene assigned.

penicillin breakdown
- 6 Aminopenicillanic acid [extracellular space] ⇌ 6 Aminopenicillanic acid [periplasm]. 6 aminopenicillanic acid transport via outer membrane porin, encoded by k141_1586_1 or k141_614_1.
- Penicillin G C16H18N2O4S [extracellular space] ⇌ Penicillin G C16H18N2O4S [periplasm]. Penicillin transport via outer membrane porin, encoded by k141_1586_1 or k141_614_1.

Pentose and glucuronate interconversions
- Alpha-L-Arabinan (3 subunits) + 2 H2O → 3 L-Arabinose in the extracellular space. Alpha-N-arabinofuranosidase, encoded by k141_750_28.

Alternate Carbon, Butanediol Metabolism
- R Acetoin + CoA + NAD+ → Acetaldehyde + Acetyl-CoA + H+ + NADH in the cytosol. Acetoin dehydrogenase, encoded by k141_160_220 and k141_1949_13.

aminophosphonate metabolism
- 2-Aminoethylphosphonate + Pyruvate → Phosphonoacetaldehyde + L-Alanine + H+ in the cytosol. 2 aminoethylphosphonate pyruvate transaminase (EC 2.6.1.37), no gene assigned.
- Phosphonoacetaldehyde + H2O → Acetaldehyde + Phosphate in the cytosol. Phosphonoacetaldehyde hydrolase (EC 3.11.1.1), encoded by k141_1745_36.

Coenzymes and prosthetic groups
- 5-amino-1-(5-phospho-D-ribosyl)imidazole + H2O → 4-Amino-5-hydroxymethyl-2-methylpyrimidine + Glycolaldehyde + 0.5 O2 + Phosphate in the cytosol. 4 amino 5 hydroxymethyl 2 methylpyrimidine synthetase, encoded by k141_1967_99.
- Dethiobiotin + 2 Sulfur → Biotin + Hydrogen sulfide in the cytosol. Biotin synthase (EC 2.8.1.6), encoded by k141_1103_113.

Amino acid metabolism: Cysteine and Methionine metabolism
- O Acetyl L homoserine + Hydrogen sulfide → Acetate + L-Homocysteine + H+ in the cytosol. O-aceytlhomoserine thiol lyase, encoded by k141_1867_49.

Purine metabolism (De novo)
- 5-amino-1-(5-phospho-D-ribosyl)imidazole + ATP + CO2 + H2O → 5-amino-1-(5-phospho-D-ribosyl)imidazole-4-carboxylate + ADP + 2 H+ + Phosphate in the cytosol. Phosphoribosylaminoimidazole carboxylase  ATP dependent, encoded by k141_1806_2.
- ATP + Glycine + 5-Phospho-beta-D-ribosylamine ⇌ ADP + N1-(5-Phospho-D-ribosyl)glycinamide + H+ + Phosphate in the cytosol. Phosphoribosylamine---glycine ligase (EC 6.3.4.13), encoded by k141_160_169.

IMP Biosynthesis
- 5-amino-1-(5-phospho-D-ribosyl)imidazole + CO2 ⇌ 5-amino-1-(5-phospho-D-ribosyl)imidazole-4-carboxylate + H+ in the cytosol. Phosphoribosylaminoimidazole carboxylase (EC 4.1.1.21), encoded by k141_1806_2 or k141_868_21 or (k141_1729_60 and k141_1806_2).

Glycerolipid metabolism
- D-Glyceraldehyde + H+ + NADPH ⇌ Glycerol + NADP+ in the cytosol. Alcohol dehydrogenase  glycerol  NADP (EC 1.1.1.2, 1.1.1.21, 1.1.1.372, 1.1.1.72), encoded by k141_753_46.

1 2 Propanediol Catabolism
- H+ + NADH + Propanal ⇌ NAD+ + 1-Propanol in the cytosol. Alcohol dehydrogenase Propanal (EC 1.1.1.1, 1.1.1.2, 1.1.1.202, 1.1.1.21, 1.1.1.51), encoded by k141_753_46.

Ubiquinone Biosynthesis
- 2-Demethylmenaquinone 8 + S-Adenosyl-L-methionine + H+ → S-Adenosyl-L-homocysteine + Menaquinol 8 in the cytosol. S-adenosylmethione:2-demthylmenaquinone methyltransferase (menaquinone 8), encoded by k141_238_1.

Phenylalanine, tyrosine and tryptophan biosynthesis
- Chorismate + Ammonium → Anthranilate + H2O + H+ + Pyruvate in the cytosol. Anthranilate synthase 2 (EC 4.1.3.27), encoded by k141_667_41 or k141_667_42 or (k141_667_41 and k141_667_42).
- NADP+ + Quinate ⇌ 3-Dehydroquinate + H+ + NADPH in the cytosol. Quinate dehydrogenase  NADP, encoded by k141_521_7.

beta-Alanine metabolism
- L-Carnosine + H2O → Beta-Alanine + L-Histidine in the cytosol. Nalpha-(beta-alanyl)-L-histidine hydrolase IR, encoded by k141_691_24.
- Beta-Alanine + Pyruvate ⇌ L-Alanine + Malonate semialdehyde in the cytosol. B alanine pyruvate aminotransferase (EC 2.6.1.18), encoded by k141_1103_113 or k141_851_1.

Cell Envelope Biosynthesis, Cellulose Metabolism
- Cellobiose + H2O → 2 D-Glucose in the periplasm. Beta glucosidase  periplasmic, encoded by k141_1220_7.

Alternate Carbon and Nitrogen source, Nucleotide Metabolism
- 3-Ureidoisobutyrate + H2O + 2 H+ → L-3-Amino-isobutanoate + CO2 + Ammonium in the cytosol. Beta ureidopropionase, no gene assigned.

Other function
- Choline + FAD → Betaine aldehyde + FADH2 in the cytosol. Choline dehydrogenase  FAD dependent (EC 1.1.99.1), encoded by k141_753_46.

Alternate Carbon and Nitrogen source, D Amino acids Metabolism
- FAD + H2O + D-Methionine → 2-keto-4-methylthiobutyrate + FADH2 + Ammonium in the cytosol. D Amino acid dehydrogenase  D met, no gene assigned.
- L-Cysteine ⇌ D-Cysteine in the cytosol. Cysteine racemase, no gene assigned.

Pyrimidine Biosynthesis
- NADH + Orotate + H+ → (S)-Dihydroorotate + NAD+ in the cytosol. Dihydoorotic acid dehydrogenase (EC 1.3.1.14), encoded by k141_1661_10.

Alternate Carbon, Ascorbate and Aldarate Metabolism
- 2 5 Dioxopentanoate + H2O + NADP+ ⇌ 2-Oxoglutarate + 2 H+ + NADPH in the cytosol. Ketoglutarate semialdehyde dehydrogenase, no gene assigned.
- D-Glucuronate + H2O + NAD+ ⇌ D-Glucarate + 2 H+ + NADH in the cytosol. Glucoronate dehydrogenase, no gene assigned.

Methionine Salvage
- 2,3-diketo-5-methylthio-1-phosphopentane + H2O → 1,2-Dihydroxy-5-(methylthio)pent-1-en-3-one + Phosphate in the cytosol. Enolase-phosphatase E1 (EC 3.1.3.77), no gene assigned.

Energy Metabolism
- FADH2 + Menaquinone 8 → FAD + Menaquinol 8 in the cytosol. Menaquinone:FAD oxidoreductase, encoded by k141_1938_20 or (k141_1938_19 and k141_1938_20).

Methane metabolism
- Formate + NAD+ → CO2 + NADH in the cytosol. Formate dehydrogenase (EC 1.2.1.2), encoded by k141_2003_11 or k141_592_55.

Phosphate and sulfur
- Flavin mononucleotide reduced C17H21N4O9P + O2 + Taurine → Aminoacetaldehyde C2H5NO + FMN C17H19N4O9P + H2O + H+ + Sulfite in the cytosol. FMN dependent monooxygenase  taurine, no gene assigned.

Photosynthesis
- 2 Reduced ferredoxin + H+ + NADP+ ⇌ 2 Oxidized ferredoxin + NADPH in the cytosol. Ferredoxin---NADP+ reductase (EC 1.18.1.2), encoded by k141_667_27.
- H+ + NADPH + 0.5 O2 → H2O + NADP+ in the cytosol. Mehler reaction (EC 1.6.3.2), encoded by k141_161_69.

Cholesterol metabolism
- Farnesyl diphosphate + Isopentenyl diphosphate → Geranylgeranyl diphosphate + Diphosphate in the cytosol. Farnesyltranstransferase (EC 2.5.1.29), encoded by k141_160_159 or k141_373_57 or k141_749_46.

Lysine degradation
- Glutaryl-CoA mitochondria ⇌ Crotonoyl-CoA + CO2 + H+ in the cytosol. GCDH, no gene assigned.

Glucan Metabolism
- Beta-1,3/1,4-glucan (Barley, n=4, Glc beta1->3,4 Glc) + 3 H2O → 4 D-Glucose in the cytosol. Glucan hydrolysis by beta-1,4- and beta-1,3 glucosidase, encoded by k141_188_17 or k141_58_110.
- Beta-1,3/1,4-glucan (Barley, n=6, Glc beta1->3,4 Glc) + 5 H2O → 6 D-Glucose in the cytosol. Glucan hydrolysis by beta-1,4- and beta-1,3 glucosidase, encoded by k141_188_17 or k141_58_110.

Photorespiration/Glyoxylate Degredation
- Glyoxylate + H+ + NADH + Ammonium → Glycine + H2O + NAD+ in the cytosol. Gylcine dehydrogenase (deamidating), encoded by k141_689_1.

Calvin cycle/Pentose phosphate pathway
- (R)-S-Lactoylglutathione ⇌ Reduced glutathione + Methylglyoxal in the cytosol. Glyoxalase I; Ni-dependent (EC 4.4.1.5), encoded by k141_570_24.

Glutathione metabolism
- 2 Reduced glutathione + Hydrogen peroxide → Oxidized glutathione + 2 H2O in the extracellular space. Glutathione peroxidase (EC 1.11.1.9), encoded by k141_1752_42.
- 2 Reduced glutathione + Hydrogen peroxide → Oxidized glutathione + 2 H2O in the cytosol. Glutathione peridoxase (EC 1.11.1.9), encoded by k141_1752_42 or k141_195_30.

Hydrogen production
- H+ + NADPH ⇌ Hydrogen + NADP+ in the cytosol. Bidirectional [NiFe] Hydrogenase (EC 1.12.1.3, 1.12.1.5), encoded by k141_2003_11 and k141_2003_9.

Nitrite metabolism
- 2 H+ + Hydroxylamine + NADH ⇌ H2O + NAD+ + Ammonium in the cytosol. Hydroxylamine reductase (EC 1.7.1.10, 1.7.99.1), encoded by k141_1729_8.
- Nitrate + Reduced thioredoxin → H2O + Nitrite + Oxidized thioredoxin in the cytosol. NTRARz, encoded by k141_195_30.

Teichoic acid biosynthesis
- All trans Hexaprenyl diphosphate + Isopentenyl diphosphate → All-trans-Heptaprenyl diphosphate + Diphosphate in the cytosol. Trans-hexaprenyltranstransferase (EC 2.5.1.-), encoded by k141_160_159.

Tyrosine metabolism
- 2-Hydroxyhepta-2-4-dienedioate ⇌ 2-Oxohept-3-ene-1,7-dioate in the cytosol. 2-hydroxyhepta-2,4-diene-1,7-dioate isomerase, encoded by k141_350_70.
- 2-Oxohept-3-ene-1,7-dioate + H2O → 2,4-Dihydroxyhept-2-enedioate in the cytosol. 2-oxo-hept-3-ene-1,7-dioate hydratase (EC 4.2.1.-), no gene assigned.

Sulfite metabolism
- Mercaptopyruvate + Sulfite → Pyruvate + Thiosulfate in the cytosol. 3-Mercaptopyruvate:Cyanide Sulfurtransferase, no gene assigned.

Citrate cycle (TCA cycle)
- Isocitrate + NAD+ ⇌ 2-Oxoglutarate + CO2 + NADH in the cytosol. Isocitrate dehydrogenase (NAD) (EC 1.1.1.286, 1.1.1.41), encoded by k141_373_45.

Fatty acid elongation
- Acetyl-CoA + 20 H+ + 7 Malonyl CoA + 14 NADPH → 7 CO2 + 8 CoA + 6 H2O + Hexadecanoate (n-C16:0) + 14 NADP+ in the cytosol. B-ketoacyl synthetase (palmitate, n-C16:0) (EC 2.3.1.41, 2.3.1.85), encoded by (k141_135_4 and k141_389_30) or (k141_1747_26 and k141_389_30 and k141_753_32) or (k141_135_4 and k141_1747_26 and k141_389_30 and k141_521_18 and k141_753_32).

L-alpha-aminoadipic acid (L-AAA) biosynthesis
- 2-Oxoglutarate + L-Lysine ⇌ L 2 Aminoadipate 6 semialdehyde + L-Glutamate in the cytosol. R00457, no gene assigned.

Laminarine Metabolism
- H2O + Laminaribiose → 2 D-Glucose in the cytosol. Laminaribiase, encoded by k141_188_17 or k141_58_110.

Membrane Metabolism
- ATP + (R)-3-Hydroxybutanoate + 2 L-Lysine + 2 NADP+ + 3.5 O2 + Octanoyl-CoA (n-C8:0CoA) + Salicylate + L-Serine → ADP + Carboxymycobactin T (R=8 carbon, final carbon is carboxyl group) + CO2 + CoA + 5 H2O + 2 H+ + 2 NADPH + Phosphate in the cytosol. MCBTS3, encoded by k141_1747_26.

Cofactor and Prosthetic Group Biosynthesis, Terpenoid backbone biosynthesis
- 2-C-methyl-D-erythritol 4-phosphate + CTP + H+ → 4-(cytidine 5'-diphospho)-2-C-methyl-D-erythritol + Diphosphate in the cytosol. 2-C-methyl-D-erythritol 4-phosphate cytidylyltransferase, encoded by k141_182_3 or k141_350_40.

Cell Wall/Membrane/Envelope Metabolism
- H2O + 1D-myo-Inositol 1-phosphate → Myo-Inositol + Phosphate in the cytosol. Myo-inositol 1-phosphatase, encoded by k141_195_2.
- Phosphoenolpyruvate + UDP-N-acetyl-D-glucosamine → Phosphate + UDP-N-acetyl-3-O-(1-carboxyvinyl)-D-glucosamine in the cytosol. UDP-N-acetylglucosamine 1-carboxyvinyltransferase, encoded by k141_1217_41.

Cofactor biosynthesis: Folate biosynthesis
- 2 H+ + 5,10-Methylenetetrahydrofolate + NADPH → 5-Methyltetrahydrofolate + NADP+ in the cytosol. 5, 10 methylenetetrahydrofolate reductase NADPH (EC 1.5.1.20), encoded by k141_188_27 or k141_275_6.

Respiratory chain
- 3 H+ [cytosol] + Menaquinone 6 [cytosol] + NADPH [cytosol] → 2 H+ [extracellular space] + Menaquinol 6 [cytosol] + NADP+ [cytosol]. NDH 1, encoded by k141_161_13 and k141_161_15 and k141_161_19 and k141_161_21 and k141_161_22 and k141_2003_10.

Other
- H+ + Ammonia ⇌ Ammonium in the cytosol. Ammomnium proton dissociation, spontaneous (no gene).

NO3 transport
- Nitrate [extracellular space] ⇌ Nitrate [cytosol]. Nitrate transport, extracellular, encoded by k141_91_18.

Biomass and maintenance functions
- ATP + H2O → ADP + H+ + Phosphate in the cytosol. Nucleoside-triphosphatase (ATP) (EC 3.6.1.15, 3.6.1.3, 3.6.1.5, 3.6.1.8, 3.6.3.1, 3.6.3.10, 3.6.3.11, 3.6.3.12, 3.6.3.14, 3.6.3.15, 3.6.3.16, 3.6.3.17, 3.6.3.18, 3.6.3.19, 3.6.3.2, 3.6.3.20, 3.6.3.21, 3.6.3.22, 3.6.3.23, 3.6.3.24, 3.6.3.25, 3.6.3.26, 3.6.3.27, 3.6.3.28, 3.6.3.29, 3.6.3.3, 3.6.3.30, 3.6.3.31, 3.6.3.32, 3.6.3.33, 3.6.3.34, 3.6.3.35, 3.6.3.36, 3.6.3.37, 3.6.3.38, 3.6.3.39, 3.6.3.4, 3.6.3.40, 3.6.3.41, 3.6.3.42, 3.6.3.43, 3.6.3.44, 3.6.3.46, 3.6.3.47, 3.6.3.48, 3.6.3.49, 3.6.3.5, 3.6.3.50, 3.6.3.51, 3.6.3.52, 3.6.3.53, 3.6.3.54, 3.6.3.6, 3.6.3.7, 3.6.3.8, 3.6.3.9, 3.6.4.1, 3.6.4.10, 3.6.4.11, 3.6.4.12, 3.6.4.13, 3.6.4.2, 3.6.4.3, 3.6.4.4, 3.6.4.5, 3.6.4.6, 3.6.4.7, 3.6.4.8, 3.6.4.9), encoded by k141_1204_33 or k141_513_1.
- ATP + H2O → ADP + H+ + Phosphate in the cytosol. ATP maintenance requirement (EC 3.6.1.15, 3.6.1.3, 3.6.1.5), no gene assigned.

Gluconeogenesis
- H+ + Lipoamide + Pyruvate → S-Acetyldihydrolipoamide + CO2 in the cytosol. Pyruvate dehydrogenase (lipoamide) (EC 1.2.4.1), encoded by k141_1949_12 or k141_835_1.
- S-Acetyldihydrolipoamide + CoA ⇌ Acetyl-CoA + Dihydrolipoamide in the cytosol. Pyruvate dehydrogenase (dihydrolipoamide) reversible (EC 2.3.1.12, 2.3.1.168), encoded by k141_1949_12.

Phenylalanine metabolism
- H2O + O2 + Phenethylamine → Hydrogen peroxide + Ammonium + Phenylacetaldehyde in the cytosol. Phenethylamine oxidase (EC 1.4.3.21, 1.4.3.22, 1.4.3.4, 1.4.3.6), no gene assigned.

Aromatic Compounds Degradation, Phenylacetyl CoA Catabolom
- H2O + Phenethylamine + Pyrroloquinoline-quinone → Ammonium + Phenylacetaldehyde + Reduced pyrroloquinoline-quinone in the periplasm. Phenethylamine pqq  oxidoreductase  deaminating, no gene assigned.

Inorganic polyphosphates metabolism
- 47 GDP + Polyphosphate 50 → 47 GTP + Inorganic triphosphate in the cytosol. Polyphosphate utilization  GDP dependent, encoded by k141_1217_29.
- 47 ATP + Inorganic triphosphate ⇌ 47 ADP + Polyphosphate 50 in the cytosol. Polyphosphate kinase  PolyP synthesis, encoded by k141_1217_29.

CoA Biosynthesis
- D-4'-Phosphopantothenate + ATP + L-Cysteine → N-((R)-4-Phosphopantothenoyl)-L-cysteine + AMP + H+ + Diphosphate in the cytosol. 4'-Phosphopantothenate:L-cysteine ligase (EC 6.3.2.5), encoded by k141_1511_104.

Translation
- Alpha-D-Ribose 5-phosphate + Uracil → H2O + Pseudouridine 5 phosphate in the cytosol. Pseudouridylate synthase, encoded by k141_610_52 or k141_749_32.

Vitamin B6 metabolism
- O2 + Pyridoxine → Hydrogen peroxide + Pyridoxal in the cytosol. Pyridoxine oxidase (EC 1.1.3.12, 1.4.3.5), encoded by k141_570_21.

Pyridoxine Metabolism
- 2 Hydrogen peroxide + Pyridoxamine → 2 H2O + Ammonium + 0.5 O2 + Pyridoxal in the cytosol. Pyridoxal oxidase (EC 1.4.3.5), encoded by k141_570_21.

Raffinose Metabolism
- H2O + Raffinose → D-Fructose + Melibiose in the cytosol. Raffinose hydrolyzing enzyme (EC 3.2.1.26), encoded by k141_1908_5.

Alternate Carbon source
- H2O + Raffinose → D-Fructose + Melibiose in the periplasm. Raffinose hydrolase (EC 3.2.1.26), no gene assigned.

ROS Detoxification
- 2 H+ + 2 Superoxide anion → Hydrogen peroxide + O2 in the cytosol. Superoxide dismutase (EC 1.15.1.1), encoded by k141_1967_104.

superoxide radicals degradation
- 2 H+ + 2 Superoxide anion → Hydrogen peroxide + O2 in the periplasm. Superoxide dismutase (EC 1.15.1.1), no gene assigned.

Glycogen and sucrose metabolism
- D-Fructose 6-phosphate + UDPglucose → H+ + Sucrose 6-phosphate + UDP in the cytosol. Sucrose phosphate synthase (EC 2.4.1.14), encoded by k141_592_37.

FUM transport
- Fumarate [extracellular space] + Succinate [cytosol] ⇌ Fumarate [cytosol] + Succinate [extracellular space]. Succinate:fumarate antiporter, encoded by k141_2095_26.

Thiamin Biosynthesis
- L-Cysteine + 1-deoxy-D-xylulose + L-Tyrosine → 4-Hydroxy-benzyl alcohol + 4-Methyl-5-(2-hydroxyethyl)-thiazole + CO2 + H2O + 2 H+ + Ammonium + Pyruvate in the cytosol. THZSN, encoded by k141_1967_97.

Tryptophan metabolism
- 2-Oxoglutarate + L-Tryptophan ⇌ L-Glutamate + Indolepyruvate in the cytosol. Tryptophan transaminase (EC 2.6.1.27), encoded by k141_1867_41 or k141_350_28 or k141_728_15 or k141_749_40.

Aminosugar metabolism
- H2O + UDP-N-acetyl-D-glucosamine ⇌ N-Acetyl-D-mannosamine + H+ + UDP in the cytosol. UDP-N-acetyl-D-glucosamine 2-epimerase (Hydrolysis) (EC 3.2.1.183, 5.1.3.14, 5.1.3.7), encoded by k141_160_66 or k141_1967_30 or k141_1967_31 or k141_592_4 or k141_960_47.
- UDP-N-acetyl-D-glucosamine ⇌ UDP-N-acetyl-D-galactosamine in the cytosol. UDP-N-acetylglucosamine 4-epimerase (EC 5.1.3.2, 5.1.3.7), encoded by k141_1967_67 or k141_960_47.